L-lysine degradation I in an organism or community that the file does not name
Subsystem of Cecum.out.p_ctg.gfa.seq.fa.len.circular.fa.045 (ParkinsonLab/ChickenGIT_modeling), a genome-scale metabolic model of an organism or community that the file does not name. It holds 4 reactions and 1 gene.

1. 3-aminopropanal:NAD+ oxidoreductase, EC 1.2.1.19, 1.5.1.35
   2 H+ + NADH + beta-Alanine ⇌ H2O + NAD + 3-Aminopropanal  (cytosol)
   Genes: Cecum_out_p_ctg_gfa_seq_fa_len_circular__1159618_1158191

2. glutarate-semialdehyde:NAD+ oxidoreductase, EC 1.2.1.20
   H2O + NAD + 5-Oxopentanoate ⇌ 2 H+ + NADH + Glutarate  (cytosol)
   Genes: Cecum_out_p_ctg_gfa_seq_fa_len_circular__1159618_1158191

3. 4-aminobutanal:NAD+ 1-oxidoreductase, EC 1.2.1.19, 1.5.1.35
   H2O + NAD + 4-Aminobutanal → 2 H+ + NADH + GABA  (cytosol)
   Genes: Cecum_out_p_ctg_gfa_seq_fa_len_circular__1159618_1158191

4. 1-pyrroline dehydrogenase, EC 1.2.1.19, 1.5.1.35
   2 H2O + NAD + 1-Pyrroline → 2 H+ + NADH + GABA  (cytosol)
   Genes: Cecum_out_p_ctg_gfa_seq_fa_len_circular__1159618_1158191